One subsystem of AGORA2 Staphylococcus aureus M0280, a genome-scale metabolic model of Staphylococcus aureus M0280, version 2.01: 8 reactions and 8 genes.

1. L-alanine dehydrogenase, EC 1.4.1.1
   L-alanine + H2O + NAD+ => H+ + NADH + Ammonium + Pyruvate  (cytosol)
   Genes: 1158520.3.602.peg or 1158520.3.932.peg

2. Alanine Racemase, EC 5.1.1.1
   L-alanine <=> D-alanine  (cytosol)
   Genes: 1158520.3.1310.peg

3. D-alanine--D-alanine ligase (EC 6.3.2.4)
   2 D-alanine + ATP => ADP + D-Alanyl-D-alanine + H+ + phosphate  (cytosol)

4. Argininosuccinate Lyase, EC 4.3.2.1
   N(omega)-(L-Arginino)succinate <=> L-arginine + Fumarate  (cytosol)
   Genes: 1158520.3.1129_25.peg or 1158520.3.80_26.peg

5. Argininosuccinate Synthase, EC 6.3.4.5
   L-aspartate + ATP + L-citrulline => AMP + N(omega)-(L-Arginino)succinate + H+ + Diphosphate  (cytosol)
   Genes: 1158520.3.81_23.peg

6. Asparagine Synthase (Glutamine-Hydrolysing), EC 6.3.5.4
   L-aspartate + ATP + L-glutamine + H2O => AMP + L-asparagine + L-glutamate + H+ + Diphosphate  (cytosol)

7. L-Asparagine Amidohydrolase / Cyanoamino Acid Metabolism / Nitrogen Metabolism Ec:3.5.1.1 Ec:3.5.1.38
   L-asparagine + H2O => L-aspartate + Ammonium  (cytosol)
   Genes: 1158520.3.640_15.peg

8. Aspartate Transaminase, EC 2.6.1.1
   2-Oxoglutarate + L-aspartate <=> L-glutamate + Oxaloacetate  (cytosol)
   Genes: 1158520.3.1192.peg

Subsystem: Alanine and aspartate metabolism